Propanoate metabolism in Dorea sp. Marseille-P4003 (metagenomic species pangenome msp_0706)
Subsystem of Gut microbiome atlas model msp_0706, a genome-scale metabolic model of Dorea sp. Marseille-P4003 (metagenomic species pangenome msp_0706). It holds 8 reactions.
The model file names no subsystems; reactions are grouped by the subsystem or pathway that their identifiers have in BiGG, VMH, KEGG or MetaCyc, so a group may be only a fragment of its pathway.

1. Malonyl-CoA:pyruvate carboxyltransferase, EC 2.1.3.1
   Pyruvate + Malonyl-CoA <=> Acetyl-CoA + Oxaloacetate  (cytosol)

2. Glycerone-phosphate phospho-lyase, EC 4.2.3.3
   Glycerone-phosphate => Phosphate + H+ + 2-Oxopropanal  (cytosol)

3. Propane-1,2-diol:NAD+ oxidoreductase, EC 1.1.1.77
   NADH + H+ + L-Lactaldehyde => NAD + 1,2-Propanediol  (cytosol)

4. Acetyl-CoA:formate C-acetyltransferase, EC 2.3.1.54
   CoA + 2-Oxobutyrate => Formate + Propionyl-CoA  (cytosol)

5. acetyl-CoA:phosphate acetyltransferase, EC 2.3.1.8
   Phosphate + H+ + Propionyl-CoA <=> CoA + Propionyl phosphate  (cytosol)

6. ATP:acetate phosphotransferase, EC 2.7.2.1, 2.7.2.15
   ADP + Propionyl phosphate => ATP + H+ + Propionate  (cytosol)

7. Propanoyl-CoA:(acceptor) 2,3-oxidoreductase, EC 1.3.99.3
   Propionyl-CoA + Electron-transferring flavoprotein <=> Acrylyl-CoA + Reduced electron-transferring flavoprotein  (cytosol)

8. 2-oxobutanoate:ferredoxin 2-oxidoreductase (CoA-propanoylating), EC 1.2.7.1, 1.2.7.2
   CoA + 2-Oxobutyrate + 2 Oxidizedferredoxin <=> CO2 + 2 H+ + Propionyl-CoA + 2 Reducedferredoxin  (cytosol)